Transport, extracellular in Mus musculus (part 16 of 37)
Subsystem of Pre-synaptic neuron GSMM (SchroederLabWSU/ecMMU1868-TPS), a genome-scale metabolic model of Mus musculus. It holds 6163 reactions and 291 genes.

- Leukotriene A4 [extracellular] + 0.279184 prot_Q8BWE8 [cytoplasm] => Leukotriene A4 [cytoplasm]. Leukotriene A4 transmembrane (homo sapiens) transport, encoded by Slc22a28.
- Glutathionyl-Leuc4 [cytoplasm] + Bicarbonate [cytoplasm] + Leukotriene A4 [extracellular] + 0.00758937 prot_Q8BZU3 [cytoplasm] => Glutathionyl-Leuc4 [extracellular] + Bicarbonate [extracellular] + Leukotriene A4 [cytoplasm]. Resistance-Nodulation-Cell Division (RND) TCDB:2.A.60.1.5, encoded by Slco2b1.
- 1-(S-Glutathionyl)-2,4-Dinitrobenzene [cytoplasm] + Bicarbonate [cytoplasm] + Leukotriene A4 [extracellular] + 0.00758937 prot_Q8BZU3 [cytoplasm] => 1-(S-Glutathionyl)-2,4-Dinitrobenzene [extracellular] + Bicarbonate [extracellular] + Leukotriene A4 [cytoplasm]. Resistance-Nodulation-Cell Division (RND) TCDB:2.A.60.1.5, encoded by Slco2b1.
- S-Glutathionyl-Ethacrynic-Acid [cytoplasm] + Bicarbonate [cytoplasm] + Leukotriene A4 [extracellular] + 0.00758937 prot_Q8BZU3 [cytoplasm] => S-Glutathionyl-Ethacrynic-Acid [extracellular] + Bicarbonate [extracellular] + Leukotriene A4 [cytoplasm]. Resistance-Nodulation-Cell Division (RND) TCDB:2.A.60.1.5, encoded by Slco2b1.
- Adenosine Triphosphate [cytoplasm] + Water [cytoplasm] + W-Hydroxyl Arachidonic Acid [cytoplasm] => Adenosine Diphosphate [cytoplasm] + Proton [cytoplasm] + Orthophosphate [cytoplasm] + W-Hydroxyl Arachidonic Acid [extracellular]. Transport of W-Hydroxyl Arachidonic Acid, Active Transport, no gene assigned.
- Glutathionyl-Leuc4 [cytoplasm] + Bicarbonate [cytoplasm] + 0.0292857 prot_Q8BZU3 [cytoplasm] + W-Hydroxyl Arachidonic Acid [extracellular] => Glutathionyl-Leuc4 [extracellular] + Bicarbonate [extracellular] + W-Hydroxyl Arachidonic Acid [cytoplasm]. Resistance-Nodulation-Cell Division (RND) TCDB:2.A.60.1.5, encoded by Slco2b1.
- 1.85737 prot_Q76M72 [cytoplasm] + W-Hydroxyl Arachidonic Acid [cytoplasm] => W-Hydroxyl Arachidonic Acid [extracellular]. Organic anion transporter 5 Utilized transport (reversible), encoded by Slc22a27.
- 1-(S-Glutathionyl)-2,4-Dinitrobenzene [cytoplasm] + Bicarbonate [cytoplasm] + 0.0090418 prot_Q8BZU3 [cytoplasm] + W-Hydroxyl Arachidonic Acid [extracellular] => 1-(S-Glutathionyl)-2,4-Dinitrobenzene [extracellular] + Bicarbonate [extracellular] + W-Hydroxyl Arachidonic Acid [cytoplasm]. Resistance-Nodulation-Cell Division (RND) TCDB:2.A.60.1.5, encoded by Slco2b1.
- 1.82202 prot_Q8VCA0 [cytoplasm] + W-Hydroxyl Arachidonic Acid [cytoplasm] => W-Hydroxyl Arachidonic Acid [extracellular]. Organic anion transporter 5 Utilized transport (reversible), encoded by Slc22a19.
- S-Glutathionyl-Ethacrynic-Acid [cytoplasm] + Bicarbonate [cytoplasm] + 0.0292857 prot_Q8BZU3 [cytoplasm] + W-Hydroxyl Arachidonic Acid [extracellular] => S-Glutathionyl-Ethacrynic-Acid [extracellular] + Bicarbonate [extracellular] + W-Hydroxyl Arachidonic Acid [cytoplasm]. Resistance-Nodulation-Cell Division (RND) TCDB:2.A.60.1.5, encoded by Slco2b1.
- 1.8277 prot_Q8VDE6 [cytoplasm] + W-Hydroxyl Arachidonic Acid [cytoplasm] => W-Hydroxyl Arachidonic Acid [extracellular]. Organic anion transporter 5 Utilized transport (reversible), encoded by Slc22a26.
- 1.85737 prot_Q76M72 [cytoplasm] + W-Hydroxyl Arachidonic Acid [extracellular] => W-Hydroxyl Arachidonic Acid [cytoplasm]. Organic anion transporter 5 Utilized transport, encoded by Slc22a27.
- 1.52975 prot_A0JNU1 [cytoplasm] + W-Hydroxyl Arachidonic Acid [cytoplasm] => W-Hydroxyl Arachidonic Acid [extracellular]. Organic anion transporter 5 Utilized transport (reversible), encoded by Slc22a29.
- 1.82202 prot_Q8VCA0 [cytoplasm] + W-Hydroxyl Arachidonic Acid [extracellular] => W-Hydroxyl Arachidonic Acid [cytoplasm]. Organic anion transporter 5 Utilized transport, encoded by Slc22a19.
- 1.63348 prot_Q810T7 [cytoplasm] + W-Hydroxyl Arachidonic Acid [cytoplasm] => W-Hydroxyl Arachidonic Acid [extracellular]. Organic anion transporter 5 Utilized transport (reversible), encoded by Slc22a30.
- 1.8277 prot_Q8VDE6 [cytoplasm] + W-Hydroxyl Arachidonic Acid [extracellular] => W-Hydroxyl Arachidonic Acid [cytoplasm]. Organic anion transporter 5 Utilized transport, encoded by Slc22a26.
- 1.85833 prot_Q8BWE8 [cytoplasm] + W-Hydroxyl Arachidonic Acid [cytoplasm] => W-Hydroxyl Arachidonic Acid [extracellular]. Organic anion transporter 5 Utilized transport (reversible), encoded by Slc22a28.
- 1.52975 prot_A0JNU1 [cytoplasm] + W-Hydroxyl Arachidonic Acid [extracellular] => W-Hydroxyl Arachidonic Acid [cytoplasm]. Organic anion transporter 5 Utilized transport, encoded by Slc22a29.
- 1.63348 prot_Q810T7 [cytoplasm] + W-Hydroxyl Arachidonic Acid [extracellular] => W-Hydroxyl Arachidonic Acid [cytoplasm]. Organic anion transporter 5 Utilized transport, encoded by Slc22a30.
- 1.85833 prot_Q8BWE8 [cytoplasm] + W-Hydroxyl Arachidonic Acid [extracellular] => W-Hydroxyl Arachidonic Acid [cytoplasm]. Organic anion transporter 5 Utilized transport, encoded by Slc22a28.
- Prostaglandin J2 [extracellular] + (S)-Lactate [cytoplasm] => Prostaglandin J2 [cytoplasm] + (S)-Lactate [extracellular]. Transport of Prostaglandin J2, Lactate Antiport (reversible), no gene assigned.
- Prostaglandin J2 [cytoplasm] + (S)-Lactate [extracellular] => Prostaglandin J2 [extracellular] + (S)-Lactate [cytoplasm]. Transport of Prostaglandin J2, Lactate Antiport, no gene assigned.
- Prostaglandin J2 [extracellular] => Prostaglandin J2 [cytoplasm]. Transport of Prostaglandin J2, Diffusion (reversible), no gene assigned.
- Prostaglandin J2 [cytoplasm] => Prostaglandin J2 [extracellular]. Transport of Prostaglandin J2, Diffusion, no gene assigned.
- 6-Oxo-Prostaglandin F1Alpha [extracellular] + (S)-Lactate [cytoplasm] => 6-Oxo-Prostaglandin F1Alpha [cytoplasm] + (S)-Lactate [extracellular]. Transport of 6-Oxo-Prostaglandin F1Alpha, Lactate Antiport (reversible), no gene assigned.
- 6-Oxo-Prostaglandin F1Alpha [cytoplasm] + (S)-Lactate [extracellular] => 6-Oxo-Prostaglandin F1Alpha [extracellular] + (S)-Lactate [cytoplasm]. Transport of 6-Oxo-Prostaglandin F1Alpha, Lactate Antiport, no gene assigned.
- 15-Deoxy-Pgd2 [extracellular] + (S)-Lactate [cytoplasm] => 15-Deoxy-Pgd2 [cytoplasm] + (S)-Lactate [extracellular]. Transport of 15-Deoxy-Pgd2, Antiport with Lactate (reversible), no gene assigned.
- 15-Deoxy-Pgd2 [cytoplasm] + (S)-Lactate [extracellular] => 15-Deoxy-Pgd2 [extracellular] + (S)-Lactate [cytoplasm]. Transport of 15-Deoxy-Pgd2, Antiport with Lactate, no gene assigned.
- (S)-Lactate [cytoplasm] + 2.66474 prot_A0A0R4J1I9 [cytoplasm] + Urate [extracellular] => (S)-Lactate [extracellular] + Urate [cytoplasm]. HMR 9622, encoded by Slc22a12.
- Proton [extracellular] + (S)-Lactate [extracellular] + 14.0705 prot_O70451 [cytoplasm] => Proton [cytoplasm] + (S)-Lactate [cytoplasm]. L lactate reversible transport via proton symport, encoded by Slc16a7.
- Proton [cytoplasm] + (S)-Lactate [cytoplasm] + 14.0705 prot_O70451 [cytoplasm] => Proton [extracellular] + (S)-Lactate [extracellular]. L lactate reversible transport via proton symport (reversible), encoded by Slc16a7.
- Proton [extracellular] + (S)-Lactate [extracellular] + 6.96959 prot_O35308 [cytoplasm] => Proton [cytoplasm] + (S)-Lactate [cytoplasm]. L lactate reversible transport via proton symport, encoded by Slc16a8.
- Proton [cytoplasm] + (S)-Lactate [cytoplasm] + 6.96959 prot_O35308 [cytoplasm] => Proton [extracellular] + (S)-Lactate [extracellular]. L lactate reversible transport via proton symport (reversible), encoded by Slc16a8.
- Proton [extracellular] + (S)-Lactate [extracellular] + 7.94266 prot_P53986 [cytoplasm] => Proton [cytoplasm] + (S)-Lactate [cytoplasm]. L lactate reversible transport via proton symport, encoded by Slc16a1.
- Proton [cytoplasm] + (S)-Lactate [cytoplasm] + 7.94266 prot_P53986 [cytoplasm] => Proton [extracellular] + (S)-Lactate [extracellular]. L lactate reversible transport via proton symport (reversible), encoded by Slc16a1.
- Proton [extracellular] + (S)-Lactate [extracellular] + 11.9115 prot_Q3TMA0 [cytoplasm] => Proton [cytoplasm] + (S)-Lactate [cytoplasm]. L lactate reversible transport via proton symport, encoded by Slc16a3.
- Proton [cytoplasm] + (S)-Lactate [cytoplasm] + 11.9115 prot_Q3TMA0 [cytoplasm] => Proton [extracellular] + (S)-Lactate [extracellular]. L lactate reversible transport via proton symport (reversible), encoded by Slc16a3.
- Proton [extracellular] + (S)-Lactate [extracellular] + 62.8954 prot_J3QP71 [cytoplasm] => Proton [cytoplasm] + (S)-Lactate [cytoplasm]. L lactate reversible transport via proton symport, encoded by Bsg.
- Proton [cytoplasm] + (S)-Lactate [cytoplasm] + 62.8954 prot_J3QP71 [cytoplasm] => Proton [extracellular] + (S)-Lactate [extracellular]. L lactate reversible transport via proton symport (reversible), encoded by Bsg.
- (S)-Lactate [extracellular] + Sodium [extracellular] + 1.99784 prot_Q8BYF6 [cytoplasm] => (S)-Lactate [cytoplasm] + Sodium [cytoplasm]. L-lactate reversible transport via sodium symport, encoded by Slc5a8.
- (S)-Lactate [cytoplasm] + Sodium [cytoplasm] + 1.99784 prot_Q8BYF6 [cytoplasm] => (S)-Lactate [extracellular] + Sodium [extracellular]. L-lactate reversible transport via sodium symport (reversible), encoded by Slc5a8.
- (S)-Lactate [extracellular] + 0.691672 prot_P53986 [cytoplasm] + Pyruvate [cytoplasm] => (S)-Lactate [cytoplasm] + Pyruvate [extracellular]. Major Facilitator(MFS) TCDB:2.A.1.13.1 (reversible), encoded by Slc16a1.
- (S)-Lactate [cytoplasm] + 0.691672 prot_P53986 [cytoplasm] + Pyruvate [extracellular] => (S)-Lactate [extracellular] + Pyruvate [cytoplasm]. Major Facilitator(MFS) TCDB:2.A.1.13.1, encoded by Slc16a1.
- Butyrate [cytoplasm] + (S)-Lactate [extracellular] + 3.05559 prot_P53986 [cytoplasm] => Butyrate [extracellular] + (S)-Lactate [cytoplasm]. Major Facilitator(MFS) TCDB:2.A.1.13.1, encoded by Slc16a1.
- Butyrate [extracellular] + Propionate [cytoplasm] + 3.05559 prot_P53986 [cytoplasm] => Butyrate [cytoplasm] + Propionate [extracellular]. Major Facilitator(MFS) TCDB:2.A.1.13.1 (reversible), encoded by Slc16a1.
- Butyrate [cytoplasm] + Formate [extracellular] + 3.05559 prot_P53986 [cytoplasm] => Butyrate [extracellular] + Formate [cytoplasm]. Major Facilitator(MFS) TCDB:2.A.1.13.1, encoded by Slc16a1.
- Butyrate [extracellular] + (S)-Lactate [cytoplasm] + 3.05559 prot_P53986 [cytoplasm] => Butyrate [cytoplasm] + (S)-Lactate [extracellular]. Major Facilitator(MFS) TCDB:2.A.1.13.1 (reversible), encoded by Slc16a1.
- Butyrate [cytoplasm] + Propionate [extracellular] + 3.05559 prot_P53986 [cytoplasm] => Butyrate [extracellular] + Propionate [cytoplasm]. Major Facilitator(MFS) TCDB:2.A.1.13.1, encoded by Slc16a1.
- Butyrate [extracellular] + 3.05559 prot_P53986 [cytoplasm] + All-Trans-Retinoate [cytoplasm] => Butyrate [cytoplasm] + All-Trans-Retinoate [extracellular]. Major Facilitator(MFS) TCDB:2.A.1.13.1, encoded by Slc16a1.
- Butyrate [cytoplasm] + 3.05559 prot_P53986 [cytoplasm] + All-Trans-Retinoate [extracellular] => Butyrate [extracellular] + All-Trans-Retinoate [cytoplasm]. Major Facilitator(MFS) TCDB:2.A.1.13.1 (reversible), encoded by Slc16a1.
- Formate [extracellular] + 7.70084 prot_P53986 [cytoplasm] + All-Trans-Retinoate [cytoplasm] => Formate [cytoplasm] + All-Trans-Retinoate [extracellular]. Major Facilitator(MFS) TCDB:2.A.1.13.1, encoded by Slc16a1.
- Formate [cytoplasm] + 7.70084 prot_P53986 [cytoplasm] + All-Trans-Retinoate [extracellular] => Formate [extracellular] + All-Trans-Retinoate [cytoplasm]. Major Facilitator(MFS) TCDB:2.A.1.13.1 (reversible), encoded by Slc16a1.
- Propionate [extracellular] + 5.05013 prot_P53986 [cytoplasm] + All-Trans-Retinoate [cytoplasm] => Propionate [cytoplasm] + All-Trans-Retinoate [extracellular]. Major Facilitator(MFS) TCDB:2.A.1.13.1, encoded by Slc16a1.
- Propionate [cytoplasm] + 5.05013 prot_P53986 [cytoplasm] + All-Trans-Retinoate [extracellular] => Propionate [extracellular] + All-Trans-Retinoate [cytoplasm]. Major Facilitator(MFS) TCDB:2.A.1.13.1 (reversible), encoded by Slc16a1.
- (S)-Lactate [cytoplasm] + Propionate [extracellular] + 5.05013 prot_P53986 [cytoplasm] => (S)-Lactate [extracellular] + Propionate [cytoplasm]. Major Facilitator(MFS) TCDB:2.A.1.13.1, encoded by Slc16a1.
- (S)-Lactate [extracellular] + 7.94266 prot_P53986 [cytoplasm] + All-Trans-Retinoate [cytoplasm] => (S)-Lactate [cytoplasm] + All-Trans-Retinoate [extracellular]. Major Facilitator(MFS) TCDB:2.A.1.13.1, encoded by Slc16a1.
- (S)-Lactate [cytoplasm] + 7.94266 prot_P53986 [cytoplasm] + All-Trans-Retinoate [extracellular] => (S)-Lactate [extracellular] + All-Trans-Retinoate [cytoplasm]. Major Facilitator(MFS) TCDB:2.A.1.13.1 (reversible), encoded by Slc16a1.
- Urate [cytoplasm] => Urate [extracellular]. Urate export from cytosol, no gene assigned.
- Adenosine Triphosphate [cytoplasm] + Water [cytoplasm] + 50.3258 prot_E9Q236 [cytoplasm] + Urate [cytoplasm] => Adenosine Diphosphate [cytoplasm] + Proton [cytoplasm] + Orthophosphate [cytoplasm] + Urate [extracellular]. ATP-binding Cassette (ABC) TCDB:3.A.1.208.7, encoded by Abcc4.
- 6-Oxo-Prostaglandin F1Alpha [cytoplasm] => 6-Oxo-Prostaglandin F1Alpha [endoplasmic_reticulum]. Transport of 6-Oxo-Prostaglandin F1Alpha, Intracellular (reversible), no gene assigned.
- 6-Oxo-Prostaglandin F1Alpha [endoplasmic_reticulum] => 6-Oxo-Prostaglandin F1Alpha [cytoplasm]. Transport of 6-Oxo-Prostaglandin F1Alpha, Intracellular, no gene assigned.
- Adenosine Triphosphate [cytoplasm] + Water [cytoplasm] + Norepinephrine [cytoplasm] + 111.138 prot_Q8BKW3 [cytoplasm] => Adenosine Diphosphate [cytoplasm] + Proton [cytoplasm] + Norepinephrine [extracellular] + Orthophosphate [cytoplasm]. Secretion of Noradrenaline  via Secretory Vesicle (ATP Driven), encoded by Slc18a1.
- Sodium [extracellular] + Norepinephrine [extracellular] + 30.8838 prot_O55192 [cytoplasm] => Sodium [cytoplasm] + Norepinephrine [cytoplasm]. HMR 9615, encoded by Slc6a2.
- Adenosine Triphosphate [cytoplasm] + Water [cytoplasm] + Norepinephrine [cytoplasm] + 349.327 prot_Q66L40 [cytoplasm] => Adenosine Diphosphate [cytoplasm] + Proton [cytoplasm] + Norepinephrine [extracellular] + Orthophosphate [cytoplasm]. Secretion of Noradrenaline  via Secretory Vesicle (ATP Driven), encoded by Slc18a2.
- Sodium [extracellular] + Norepinephrine [extracellular] + 47.7932 prot_Q61327 [cytoplasm] => Sodium [cytoplasm] + Norepinephrine [cytoplasm]. HMR 9615, encoded by Slc6a3.
- 2 Sodium [cytoplasm] + Norepinephrine [cytoplasm] + 30.8838 prot_O55192 [cytoplasm] => 2 Sodium [extracellular] + Norepinephrine [extracellular]. NRPPHRt4 LPAREN 2 RPAREN r (reversible), encoded by Slc6a2.
- 2 Sodium [extracellular] + Norepinephrine [extracellular] + 30.8838 prot_O55192 [cytoplasm] => 2 Sodium [cytoplasm] + Norepinephrine [cytoplasm]. NRPPHRt4 LPAREN 2 RPAREN r, encoded by Slc6a2.
- 2 Sodium [cytoplasm] + Norepinephrine [cytoplasm] + 47.7932 prot_Q61327 [cytoplasm] => 2 Sodium [extracellular] + Norepinephrine [extracellular]. NRPPHRt4 LPAREN 2 RPAREN r (reversible), encoded by Slc6a3.
- 2 Sodium [extracellular] + Norepinephrine [extracellular] + 47.7932 prot_Q61327 [cytoplasm] => 2 Sodium [cytoplasm] + Norepinephrine [cytoplasm]. NRPPHRt4 LPAREN 2 RPAREN r, encoded by Slc6a3.
- Norepinephrine [cytoplasm] + 97.4172 prot_A0A3B2W7B3 [cytoplasm] => Norepinephrine [extracellular]. Norepinephrine uniport (reversible), encoded by Slc22a3.
- Norepinephrine [extracellular] + 97.4172 prot_A0A3B2W7B3 [cytoplasm] => Norepinephrine [cytoplasm]. Norepinephrine uniport, encoded by Slc22a3.
- Norepinephrine [cytoplasm] + 15.5813 prot_O70577 [cytoplasm] => Norepinephrine [extracellular]. Norepinephrine uniport (reversible), encoded by Slc22a2.
- Norepinephrine [extracellular] + 15.5813 prot_O70577 [cytoplasm] => Norepinephrine [cytoplasm]. Norepinephrine uniport, encoded by Slc22a2.
- Norepinephrine [cytoplasm] + 66.1351 prot_A0A3B2WB35 [cytoplasm] => Norepinephrine [extracellular]. Norepinephrine uniport (reversible), encoded by Slc22a1.
- Norepinephrine [extracellular] + 66.1351 prot_A0A3B2WB35 [cytoplasm] => Norepinephrine [cytoplasm]. Norepinephrine uniport, encoded by Slc22a1.
- Adenosine Triphosphate [cytoplasm] + Water [cytoplasm] + Histamine [cytoplasm] + 91.9945 prot_Q8BKW3 [cytoplasm] => Adenosine Diphosphate [cytoplasm] + Proton [cytoplasm] + Histamine [extracellular] + Orthophosphate [cytoplasm]. Histamine Secretion via Secretory Vesicle (ATP Driven), encoded by Slc18a1.
- Histamine [extracellular] + 10.7171 prot_A0A3B2W7B3 [cytoplasm] => Histamine [cytoplasm]. Histamine uniport, encoded by Slc22a3.
- Adenosine Triphosphate [cytoplasm] + Water [cytoplasm] + Histamine [cytoplasm] + 11.1821 prot_Q66L40 [cytoplasm] => Adenosine Diphosphate [cytoplasm] + Proton [cytoplasm] + Histamine [extracellular] + Orthophosphate [cytoplasm]. Histamine Secretion via Secretory Vesicle (ATP Driven), encoded by Slc18a2.
- Histamine [extracellular] + 13.7446 prot_O70577 [cytoplasm] => Histamine [cytoplasm]. Histamine uniport, encoded by Slc22a2.
- Histamine [cytoplasm] + 10.7171 prot_A0A3B2W7B3 [cytoplasm] => Histamine [extracellular]. Histamine uniport (reversible), encoded by Slc22a3.
- Histamine [extracellular] + 2.14599 prot_Q3USA0 [cytoplasm] => Histamine [cytoplasm]. Histamine uniport, encoded by Slc22a5.
- Histamine [cytoplasm] + 13.7446 prot_O70577 [cytoplasm] => Histamine [extracellular]. Histamine uniport (reversible), encoded by Slc22a2.
- S-Adenosyl-L-Methionine [extracellular] + Histamine [extracellular] + 0.669391 prot_A2AQK4 [cytoplasm] => S-Adenosyl-L-Homocysteine [extracellular] + Proton [extracellular] + N(Tele)-Methylhistaminium [extracellular]. S-Adenosyl-L-Methionine:Histamine N-Tele-Methyltransferase, Extracellular, encoded by Hnmt.
- S-Adenosyl-L-Homocysteine [extracellular] => S-Adenosyl-L-Homocysteine [cytoplasm]. Transport of S-adenosyl-L-homocysteine, no gene assigned.
- S-Adenosyl-L-Homocysteine [cytoplasm] => S-Adenosyl-L-Homocysteine [extracellular]. Transport of S-adenosyl-L-homocysteine (reversible), no gene assigned.
- N(Tele)-Methylhistaminium [extracellular] + 7.6457 prot_A0A3B2W7B3 [cytoplasm] => N(Tele)-Methylhistaminium [cytoplasm]. Facilitated Diffusion Through Uniport Oct1 into Extracellular Space (reversible), encoded by Slc22a3.
- N(Tele)-Methylhistaminium [cytoplasm] + 7.6457 prot_A0A3B2W7B3 [cytoplasm] => N(Tele)-Methylhistaminium [extracellular]. Facilitated Diffusion Through Uniport Oct1 into Extracellular Space, encoded by Slc22a3.
- Histamine [cytoplasm] + 2.14599 prot_Q3USA0 [cytoplasm] => Histamine [extracellular]. Histamine uniport (reversible), encoded by Slc22a5.
- Leukotriene E4 [cytoplasm] + 1.21794 prot_Q76M72 [cytoplasm] => Leukotriene E4 [extracellular]. Leukotriene E4 transport (reversible), encoded by Slc22a27.
- Leukotriene E4 [extracellular] + 1.21794 prot_Q76M72 [cytoplasm] => Leukotriene E4 [cytoplasm]. Leukotriene E4 transport, encoded by Slc22a27.
- Leukotriene E4 [cytoplasm] + 2.98926 prot_Q8VCA0 [cytoplasm] => Leukotriene E4 [extracellular]. Leukotriene E4 transport (reversible), encoded by Slc22a19.
- Leukotriene E4 [extracellular] + 2.98926 prot_Q8VCA0 [cytoplasm] => Leukotriene E4 [cytoplasm]. Leukotriene E4 transport, encoded by Slc22a19.
- Leukotriene E4 [cytoplasm] + 7.4511 prot_Q8VDE6 [cytoplasm] => Leukotriene E4 [extracellular]. Leukotriene E4 transport (reversible), encoded by Slc22a26.
- Leukotriene E4 [extracellular] + 7.4511 prot_Q8VDE6 [cytoplasm] => Leukotriene E4 [cytoplasm]. Leukotriene E4 transport, encoded by Slc22a26.
- Leukotriene E4 [cytoplasm] + 0.509281 prot_A0JNU1 [cytoplasm] => Leukotriene E4 [extracellular]. Leukotriene E4 transport (reversible), encoded by Slc22a29.
- Leukotriene E4 [extracellular] + 0.509281 prot_A0JNU1 [cytoplasm] => Leukotriene E4 [cytoplasm]. Leukotriene E4 transport, encoded by Slc22a29.
- Leukotriene E4 [cytoplasm] + 0.980225 prot_Q810T7 [cytoplasm] => Leukotriene E4 [extracellular]. Leukotriene E4 transport (reversible), encoded by Slc22a30.
- Leukotriene E4 [extracellular] + 0.980225 prot_Q810T7 [cytoplasm] => Leukotriene E4 [cytoplasm]. Leukotriene E4 transport, encoded by Slc22a30.
- Leukotriene E4 [cytoplasm] + 0.434197 prot_Q8BWE8 [cytoplasm] => Leukotriene E4 [extracellular]. Leukotriene E4 transport (reversible), encoded by Slc22a28.
- Leukotriene E4 [extracellular] + 0.434197 prot_Q8BWE8 [cytoplasm] => Leukotriene E4 [cytoplasm]. Leukotriene E4 transport, encoded by Slc22a28.
- Glutathionyl-Leuc4 [cytoplasm] + Bicarbonate [cytoplasm] + Leukotriene E4 [extracellular] + 0.0120804 prot_Q8BZU3 [cytoplasm] => Glutathionyl-Leuc4 [extracellular] + Bicarbonate [extracellular] + Leukotriene E4 [cytoplasm]. Resistance-Nodulation-Cell Division (RND) TCDB:2.A.60.1.5, encoded by Slco2b1.
- 1-(S-Glutathionyl)-2,4-Dinitrobenzene [cytoplasm] + Bicarbonate [cytoplasm] + Leukotriene E4 [extracellular] + 0.0090418 prot_Q8BZU3 [cytoplasm] => 1-(S-Glutathionyl)-2,4-Dinitrobenzene [extracellular] + Bicarbonate [extracellular] + Leukotriene E4 [cytoplasm]. Resistance-Nodulation-Cell Division (RND) TCDB:2.A.60.1.5, encoded by Slco2b1.
- S-Glutathionyl-Ethacrynic-Acid [cytoplasm] + Bicarbonate [cytoplasm] + Leukotriene E4 [extracellular] + 0.0120804 prot_Q8BZU3 [cytoplasm] => S-Glutathionyl-Ethacrynic-Acid [extracellular] + Bicarbonate [extracellular] + Leukotriene E4 [cytoplasm]. Resistance-Nodulation-Cell Division (RND) TCDB:2.A.60.1.5, encoded by Slco2b1.
- Adenosine Triphosphate [cytoplasm] + Water [cytoplasm] + 86.4976 prot_Q9CVX4 [cytoplasm] + Ursocholic acid; 3alpha,7beta,12alpha-Trihydroxy-5beta-cholan-24-oic acid; 3alpha,7beta,12alpha-Trihydroxy-5beta-cholanic acid; 7beta-Hydroxyisocholic acid; 7-Epicholic acid [cytoplasm] => Adenosine Diphosphate [cytoplasm] + Proton [cytoplasm] + Orthophosphate [cytoplasm] + Ursocholic acid; 3alpha,7beta,12alpha-Trihydroxy-5beta-cholan-24-oic acid; 3alpha,7beta,12alpha-Trihydroxy-5beta-cholanic acid; 7beta-Hydroxyisocholic acid; 7-Epicholic acid [extracellular]. Ursocholic acid ABC bile acid transporter, encoded by Abcc3.
- 2 Sodium [extracellular] + 1.04434 prot_A0A8V5KH54 [cytoplasm] + Ursocholic acid; 3alpha,7beta,12alpha-Trihydroxy-5beta-cholan-24-oic acid; 3alpha,7beta,12alpha-Trihydroxy-5beta-cholanic acid; 7beta-Hydroxyisocholic acid; 7-Epicholic acid [extracellular] => 2 Sodium [cytoplasm] + Ursocholic acid; 3alpha,7beta,12alpha-Trihydroxy-5beta-cholan-24-oic acid; 3alpha,7beta,12alpha-Trihydroxy-5beta-cholanic acid; 7beta-Hydroxyisocholic acid; 7-Epicholic acid [cytoplasm]. Ursocholic acid transport via sodium cotransport, encoded by Slc10a1.
- Adenosine Triphosphate [cytoplasm] + Water [cytoplasm] + 33.9895 prot_Q9JL39 [cytoplasm] + Ursocholic acid; 3alpha,7beta,12alpha-Trihydroxy-5beta-cholan-24-oic acid; 3alpha,7beta,12alpha-Trihydroxy-5beta-cholanic acid; 7beta-Hydroxyisocholic acid; 7-Epicholic acid [cytoplasm] => Adenosine Diphosphate [cytoplasm] + Proton [cytoplasm] + Orthophosphate [cytoplasm] + Ursocholic acid; 3alpha,7beta,12alpha-Trihydroxy-5beta-cholan-24-oic acid; 3alpha,7beta,12alpha-Trihydroxy-5beta-cholanic acid; 7beta-Hydroxyisocholic acid; 7-Epicholic acid [extracellular]. Ursocholic acid ABC bile acid transporter, encoded by Abcb11.
- 2 Sodium [extracellular] + 1.14157 prot_P70172 [cytoplasm] + Ursocholic acid; 3alpha,7beta,12alpha-Trihydroxy-5beta-cholan-24-oic acid; 3alpha,7beta,12alpha-Trihydroxy-5beta-cholanic acid; 7beta-Hydroxyisocholic acid; 7-Epicholic acid [extracellular] => 2 Sodium [cytoplasm] + Ursocholic acid; 3alpha,7beta,12alpha-Trihydroxy-5beta-cholan-24-oic acid; 3alpha,7beta,12alpha-Trihydroxy-5beta-cholanic acid; 7beta-Hydroxyisocholic acid; 7-Epicholic acid [cytoplasm]. Ursocholic acid transport via sodium cotransport, encoded by Slc10a2.
- Adenosine Triphosphate [cytoplasm] + Water [cytoplasm] + 42.182 prot_Q9JL42 [cytoplasm] + Ursocholic acid; 3alpha,7beta,12alpha-Trihydroxy-5beta-cholan-24-oic acid; 3alpha,7beta,12alpha-Trihydroxy-5beta-cholanic acid; 7beta-Hydroxyisocholic acid; 7-Epicholic acid [cytoplasm] => Adenosine Diphosphate [cytoplasm] + Proton [cytoplasm] + Orthophosphate [cytoplasm] + Ursocholic acid; 3alpha,7beta,12alpha-Trihydroxy-5beta-cholan-24-oic acid; 3alpha,7beta,12alpha-Trihydroxy-5beta-cholanic acid; 7beta-Hydroxyisocholic acid; 7-Epicholic acid [extracellular]. Ursocholic acid ABC bile acid transporter, encoded by Abcc2.
- Adenosine Triphosphate [cytoplasm] + Water [cytoplasm] + 599.388 prot_E9Q236 [cytoplasm] + Ursocholic acid; 3alpha,7beta,12alpha-Trihydroxy-5beta-cholan-24-oic acid; 3alpha,7beta,12alpha-Trihydroxy-5beta-cholanic acid; 7beta-Hydroxyisocholic acid; 7-Epicholic acid [cytoplasm] => Adenosine Diphosphate [cytoplasm] + Proton [cytoplasm] + Orthophosphate [cytoplasm] + Ursocholic acid; 3alpha,7beta,12alpha-Trihydroxy-5beta-cholan-24-oic acid; 3alpha,7beta,12alpha-Trihydroxy-5beta-cholanic acid; 7beta-Hydroxyisocholic acid; 7-Epicholic acid [extracellular]. Ursocholic acid ABC bile acid transporter, encoded by Abcc4.
- Adenosine Triphosphate [cytoplasm] + Water [cytoplasm] + 86.4976 prot_Q9CVX4 [cytoplasm] + Tauroursodeoxycholic acid 3-sulfate [cytoplasm] => Adenosine Diphosphate [cytoplasm] + Proton [cytoplasm] + Orthophosphate [cytoplasm] + Tauroursodeoxycholic acid 3-sulfate [extracellular]. Tauroursodeoxycholic acid 3-sulfate ABC bile acid transporter, encoded by Abcc3.
- Adenosine Triphosphate [cytoplasm] + Water [cytoplasm] + 599.388 prot_E9Q236 [cytoplasm] + Tauroursodeoxycholic acid 3-sulfate [cytoplasm] => Adenosine Diphosphate [cytoplasm] + Proton [cytoplasm] + Orthophosphate [cytoplasm] + Tauroursodeoxycholic acid 3-sulfate [extracellular]. Tauroursodeoxycholic acid 3-sulfate ABC bile acid transporter, encoded by Abcc4.
- Adenosine Triphosphate [cytoplasm] + Water [cytoplasm] + 42.182 prot_Q9JL42 [cytoplasm] + Tauroursodeoxycholic acid 3-sulfate [cytoplasm] => Adenosine Diphosphate [cytoplasm] + Proton [cytoplasm] + Orthophosphate [cytoplasm] + Tauroursodeoxycholic acid 3-sulfate [extracellular]. Tauroursodeoxycholic acid 3-sulfate ABC bile acid transporter, encoded by Abcc2.
- Adenosine Triphosphate [cytoplasm] + Water [cytoplasm] + 70.0443 prot_A0A0N4SWA2 [cytoplasm] + Tauroursodeoxycholic acid 3-sulfate [cytoplasm] => Adenosine Diphosphate [cytoplasm] + Proton [cytoplasm] + Orthophosphate [cytoplasm] + Tauroursodeoxycholic acid 3-sulfate [extracellular]. Tauroursodeoxycholic acid 3-sulfate ABC bile acid transporter, encoded by Abcg2.
- Adenosine Triphosphate [cytoplasm] + Water [cytoplasm] + 0.643202 prot_Q9CVX4 [cytoplasm] + Taurohyocholic acid; N-(3alpha,6alpha,7alpha-Trihydroxy-5beta-cholan-24-oyl)taurine [cytoplasm] => Adenosine Diphosphate [cytoplasm] + Proton [cytoplasm] + Orthophosphate [cytoplasm] + Taurohyocholic acid; N-(3alpha,6alpha,7alpha-Trihydroxy-5beta-cholan-24-oyl)taurine [extracellular]. Taurohyocholic acid ABC bile acid transporter, encoded by Abcc3.
- 2 Sodium [extracellular] + 1.04434 prot_A0A8V5KH54 [cytoplasm] + Taurohyocholic acid; N-(3alpha,6alpha,7alpha-Trihydroxy-5beta-cholan-24-oyl)taurine [extracellular] => 2 Sodium [cytoplasm] + Taurohyocholic acid; N-(3alpha,6alpha,7alpha-Trihydroxy-5beta-cholan-24-oyl)taurine [cytoplasm]. Taurohyocholic acid transport via sodium cotransport, encoded by Slc10a1.
- Adenosine Triphosphate [cytoplasm] + Water [cytoplasm] + 0.252748 prot_Q9JL39 [cytoplasm] + Taurohyocholic acid; N-(3alpha,6alpha,7alpha-Trihydroxy-5beta-cholan-24-oyl)taurine [cytoplasm] => Adenosine Diphosphate [cytoplasm] + Proton [cytoplasm] + Orthophosphate [cytoplasm] + Taurohyocholic acid; N-(3alpha,6alpha,7alpha-Trihydroxy-5beta-cholan-24-oyl)taurine [extracellular]. Taurohyocholic acid ABC bile acid transporter, encoded by Abcb11.
- 2 Sodium [extracellular] + 1.14157 prot_P70172 [cytoplasm] + Taurohyocholic acid; N-(3alpha,6alpha,7alpha-Trihydroxy-5beta-cholan-24-oyl)taurine [extracellular] => 2 Sodium [cytoplasm] + Taurohyocholic acid; N-(3alpha,6alpha,7alpha-Trihydroxy-5beta-cholan-24-oyl)taurine [cytoplasm]. Taurohyocholic acid transport via sodium cotransport, encoded by Slc10a2.
- Adenosine Triphosphate [cytoplasm] + Water [cytoplasm] + 0.313668 prot_Q9JL42 [cytoplasm] + Taurohyocholic acid; N-(3alpha,6alpha,7alpha-Trihydroxy-5beta-cholan-24-oyl)taurine [cytoplasm] => Adenosine Diphosphate [cytoplasm] + Proton [cytoplasm] + Orthophosphate [cytoplasm] + Taurohyocholic acid; N-(3alpha,6alpha,7alpha-Trihydroxy-5beta-cholan-24-oyl)taurine [extracellular]. Taurohyocholic acid ABC bile acid transporter, encoded by Abcc2.
- Folate [cytoplasm] + Water [extracellular] + 0.373625 prot_P41438 [cytoplasm] => Folate [extracellular] + Water [cytoplasm]. Folate Transport via Anion Antiport (reversible), encoded by Slc19a1.
- Folate [cytoplasm] + Hydroxide Ion [extracellular] => Folate [extracellular] + Hydroxide Ion [cytoplasm]. Folate transport via anion exchange (reversible), no gene assigned.
- 5-Methyltetrahydrofolate [extracellular] + Hydroxide Ion [cytoplasm] => 5-Methyltetrahydrofolate [cytoplasm] + Hydroxide Ion [extracellular]. 5-methyltetrahydrofolate transport via anion exchange, no gene assigned.
- 5-Methyltetrahydrofolate [cytoplasm] + Water [extracellular] + 0.392522 prot_P41438 [cytoplasm] => 5-Methyltetrahydrofolate [extracellular] + Water [cytoplasm]. 5-Methyltetrahydrofolate Transport via Anion Exchange (reversible), encoded by Slc19a1.
- 5-Methyltetrahydrofolate [extracellular] + Water [cytoplasm] + 0.392522 prot_P41438 [cytoplasm] => 5-Methyltetrahydrofolate [cytoplasm] + Water [extracellular]. 5-Methyltetrahydrofolate Transport via Anion Exchange, encoded by Slc19a1.
- 5-Methyltetrahydrofolate [cytoplasm] + Hydroxide Ion [extracellular] => 5-Methyltetrahydrofolate [extracellular] + Hydroxide Ion [cytoplasm]. 5-methyltetrahydrofolate transport via anion exchange (reversible), no gene assigned.
- 5-Methyltetrahydrofolate [extracellular] + 0.266765 prot_A0A0R4J1Q2 [cytoplasm] => 5-Methyltetrahydrofolate [cytoplasm]. 5-Methyltetrahydrofolate transport via receptor binding and protolysis, encoded by Folr1.
- 5-Methyltetrahydrofolate [cytoplasm] + 0.266765 prot_A0A0R4J1Q2 [cytoplasm] => 5-Methyltetrahydrofolate [extracellular]. 5-Methyltetrahydrofolate transport via receptor binding and protolysis (reversible), encoded by Folr1.
- 5-Methyltetrahydrofolate [extracellular] + 20.1636 prot_A0A1B0GQW7 [cytoplasm] => 5-Methyltetrahydrofolate [cytoplasm]. 5-Methyltetrahydrofolate transport via receptor binding and protolysis, encoded by Folr2.
- 5-Methyltetrahydrofolate [cytoplasm] + 20.1636 prot_A0A1B0GQW7 [cytoplasm] => 5-Methyltetrahydrofolate [extracellular]. 5-Methyltetrahydrofolate transport via receptor binding and protolysis (reversible), encoded by Folr2.
- (20S)-20-Hydroxypregn-4-En-3-One [extracellular] + Hydroxide Ion [cytoplasm] + 2.54812 prot_P41438 [cytoplasm] => (20S)-20-Hydroxypregn-4-En-3-One [cytoplasm] + Hydroxide Ion [extracellular]. Hydroxyprogesterone Transport, Antiport, encoded by Slc19a1.
- (20S)-20-Hydroxypregn-4-En-3-One [cytoplasm] + Hydroxide Ion [extracellular] + 2.54812 prot_P41438 [cytoplasm] => (20S)-20-Hydroxypregn-4-En-3-One [extracellular] + Hydroxide Ion [cytoplasm]. Hydroxyprogesterone Transport, Antiport (reversible), encoded by Slc19a1.
- (20S)-20-Hydroxypregn-4-En-3-One [extracellular] + Adenosine Triphosphate [cytoplasm] + Water [cytoplasm] + Sodium [extracellular] => Adenosine Diphosphate [cytoplasm] + (20S)-20-Hydroxypregn-4-En-3-One [cytoplasm] + Proton [cytoplasm] + Sodium [cytoplasm] + Orthophosphate [cytoplasm]. Hydroxyprogesterone Transport, Active, no gene assigned.
- (20S)-20-Hydroxypregn-4-En-3-One [cytoplasm] => (20S)-20-Hydroxypregn-4-En-3-One [extracellular]. Hydroxyprogesterone transport (reversible), no gene assigned.
- (20S)-20-Hydroxypregn-4-En-3-One [extracellular] => (20S)-20-Hydroxypregn-4-En-3-One [cytoplasm]. Hydroxyprogesterone transport, no gene assigned.
- 5,10-Methylenetetrahydrofolate [extracellular] + Hydroxide Ion [cytoplasm] + 0.431802 prot_P41438 [cytoplasm] => 5,10-Methylenetetrahydrofolate [cytoplasm] + Hydroxide Ion [extracellular]. Transport by Rfc into Extracellular Space, encoded by Slc19a1.
- Adenosine Triphosphate [cytoplasm] + Water [cytoplasm] + 5,10-Methylenetetrahydrofolate [cytoplasm] + 4.60689 prot_Q3UDM1 [cytoplasm] => Adenosine Diphosphate [cytoplasm] + Proton [cytoplasm] + 5,10-Methylenetetrahydrofolate [extracellular] + Orthophosphate [cytoplasm]. Transport by ABCa11 into Extracellular Space, encoded by Abcc1.
- Proton [extracellular] + 5,10-Methylenetetrahydrofolate [extracellular] + 21.4882 prot_Q6PEM8 [cytoplasm] => Proton [cytoplasm] + 5,10-Methylenetetrahydrofolate [cytoplasm]. Transport by Pcet into Extracellular Space, encoded by Slc46a1.
- Adenosine Triphosphate [cytoplasm] + Water [cytoplasm] + 5,10-Methylenetetrahydrofolate [cytoplasm] + 1.61832 prot_Q9JL42 [cytoplasm] => Adenosine Diphosphate [cytoplasm] + Proton [cytoplasm] + 5,10-Methylenetetrahydrofolate [extracellular] + Orthophosphate [cytoplasm]. Transport by ABCa11 into Extracellular Space, encoded by Abcc2.
- 5,10-Methylenetetrahydrofolate [extracellular] + 1.67719 prot_A0A0R4J1Q2 [cytoplasm] => 5,10-Methylenetetrahydrofolate [cytoplasm]. Transport by Folr into Extracellular Space, encoded by Folr1.
- Adenosine Triphosphate [cytoplasm] + Water [cytoplasm] + 5,10-Methylenetetrahydrofolate [cytoplasm] + 2.30235 prot_Q3TN75 [cytoplasm] => Adenosine Diphosphate [cytoplasm] + Proton [cytoplasm] + 5,10-Methylenetetrahydrofolate [extracellular] + Orthophosphate [cytoplasm]. Transport by ABCa11 into Extracellular Space, encoded by Abcb4.
- 5,10-Methylenetetrahydrofolate [extracellular] + 62.1637 prot_A0A1B0GQW7 [cytoplasm] => 5,10-Methylenetetrahydrofolate [cytoplasm]. Transport by Folr into Extracellular Space, encoded by Folr2.
- Adenosine Triphosphate [cytoplasm] + Water [cytoplasm] + 5,10-Methylenetetrahydrofolate [cytoplasm] + 112.324 prot_E9Q236 [cytoplasm] => Adenosine Diphosphate [cytoplasm] + Proton [cytoplasm] + 5,10-Methylenetetrahydrofolate [extracellular] + Orthophosphate [cytoplasm]. Transport by ABCa11 into Extracellular Space, encoded by Abcc4.
- Adenosine Triphosphate [cytoplasm] + Water [cytoplasm] + 5,10-Methylenetetrahydrofolate [cytoplasm] + 601.389 prot_Q9JL43 [cytoplasm] => Adenosine Diphosphate [cytoplasm] + Proton [cytoplasm] + 5,10-Methylenetetrahydrofolate [extracellular] + Orthophosphate [cytoplasm]. Transport by ABCa11 into Extracellular Space, encoded by Abcc5.
- Adenosine Triphosphate [cytoplasm] + Water [cytoplasm] + 5,10-Methylenetetrahydrofolate [cytoplasm] + 1.39635 prot_A0A0N4SWA2 [cytoplasm] => Adenosine Diphosphate [cytoplasm] + Proton [cytoplasm] + 5,10-Methylenetetrahydrofolate [extracellular] + Orthophosphate [cytoplasm]. Transport by ABCa11 into Extracellular Space, encoded by Abcg2.
- 5,10-Methylenetetrahydrofolate [cytoplasm] + Hydroxide Ion [extracellular] + 0.431802 prot_P41438 [cytoplasm] => 5,10-Methylenetetrahydrofolate [extracellular] + Hydroxide Ion [cytoplasm]. Transport by Rfc into Extracellular Space (reversible), encoded by Slc19a1.
- Trans-4-Coumarate [extracellular] + Hydroxide Ion [cytoplasm] => Trans-4-Coumarate [cytoplasm] + Hydroxide Ion [extracellular]. Transport of Trans-4-Coumarate, Extracellular (reversible), no gene assigned.
- Trans-4-Coumarate [cytoplasm] + Hydroxide Ion [extracellular] => Trans-4-Coumarate [extracellular] + Hydroxide Ion [cytoplasm]. Transport of Trans-4-Coumarate, Extracellular, no gene assigned.
- 5-Hydroxyindoleacetate [extracellular] + 72.4047 prot_Q3TA19 [cytoplasm] + Sulfate [cytoplasm] => 5-Hydroxyindoleacetate [cytoplasm] + Sulfate [extracellular]. Transport of 5-Hydroxyindoleacetate, encoded by Slc4a1.
- 5-Hydroxyindoleacetate [cytoplasm] + 72.4047 prot_Q3TA19 [cytoplasm] + Sulfate [extracellular] => 5-Hydroxyindoleacetate [extracellular] + Sulfate [cytoplasm]. Transport of 5-Hydroxyindoleacetate (reversible), encoded by Slc4a1.
- Methylmalonate [extracellular] + Sulfate [cytoplasm] => Methylmalonate [cytoplasm] + Sulfate [extracellular]. Transport of Methylmalonate, Antiport with Sulphate (reversible), no gene assigned.
- Methylmalonate [cytoplasm] + Sulfite [extracellular] => Methylmalonate [extracellular] + Sulfite [cytoplasm]. Transport of Methylmalonate, Antiport with Sulphite, no gene assigned.
- Methylmalonate [extracellular] + Sulfite [cytoplasm] => Methylmalonate [cytoplasm] + Sulfite [extracellular]. Transport of Methylmalonate, Antiport with Sulphite (reversible), no gene assigned.
- Methylmalonate [cytoplasm] + Sulfate [extracellular] => Methylmalonate [extracellular] + Sulfate [cytoplasm]. Transport of Methylmalonate, Antiport with Sulphate, no gene assigned.
- Methylmalonate [extracellular] + Thiosulfate [cytoplasm] => Methylmalonate [cytoplasm] + Thiosulfate [extracellular]. Transport of Methylmalonate, Antiport with Thio-Sulphate (reversible), no gene assigned.
- Methylmalonate [cytoplasm] + Thiosulfate [extracellular] => Methylmalonate [extracellular] + Thiosulfate [cytoplasm]. Transport of Methylmalonate, Antiport with Thio-Sulphate, no gene assigned.
- Methylmalonate [extracellular] + Orthophosphate [cytoplasm] => Methylmalonate [cytoplasm] + Orthophosphate [extracellular]. Transport of Methylmalonate, Antiport with Phsophate (reversible), no gene assigned.